One subsystem of bin_43_metaspades (gzampieri/coco_paper), a genome-scale metabolic model of an organism or community that the file does not name: 108 reactions and 37 genes.
The model file names no subsystems; reactions are grouped by the subsystem or pathway that their identifiers have in BiGG, VMH, KEGG or MetaCyc, so a group may be only a fragment of its pathway.

reaction | equation | compartment | EC | gene rule | PMID
3-oxoacyl-[acyl-carrier-protein] reductase (n-C4:0) | Acetoacetyl-ACP + H+ + Nicotinamide adenine dinucleotide phosphate - reduced ⇌ (3R)-3-Hydroxyacyl-[acyl-carrier protein] + Nicotinamide adenine dinucleotide phosphate | cytosol | 1.1.1.100 | bin_43_metaspades__1_759 or bin_43_metaspades__2_347 | -
3-hydroxyacyl-[acyl-carrier-protein] dehydratase (n-C4:0) | (3R)-3-Hydroxyacyl-[acyl-carrier protein] → But-2-enoyl-[acyl-carrier protein] + H2O | cytosol | 4.2.1.58 | bin_43_metaspades__1_497 | -
Enoyl-[acyl-carrier-protein] reductase (NADH) (n-C4:0) | But-2-enoyl-[acyl-carrier protein] + H+ + Nicotinamide adenine dinucleotide - reduced → Butyryl-ACP (n-C4:0ACP) + Nicotinamide adenine dinucleotide | cytosol | 2.3.1.- | bin_43_metaspades__1_919 | -
3-oxoacyl-[acyl-carrier-protein] synthase (n-C6:0) | Butyryl-ACP (n-C4:0ACP) + H+ + Malonyl-[acyl-carrier protein] → 3-Oxohexanoyl-[acyl-carrier protein] + Acyl carrier protein + CO2 | cytosol | 2.3.1.86 | bin_43_metaspades__1_757 or bin_43_metaspades__1_761 | -
3-oxoacyl-[acyl-carrier-protein] reductase (n-C6:0) | 3-Oxohexanoyl-[acyl-carrier protein] + H+ + Nicotinamide adenine dinucleotide phosphate - reduced ⇌ (R)-3-Hydroxyhexanoyl-[acyl-carrier protein] + Nicotinamide adenine dinucleotide phosphate | cytosol | 2.3.1.86 | bin_43_metaspades__1_759 or bin_43_metaspades__2_347 | -
3-hydroxyacyl-[acyl-carrier-protein] dehydratase (n-C6:0) | (R)-3-Hydroxyhexanoyl-[acyl-carrier protein] → H2O + Trans-Hex-2-enoyl-[acyl-carrier protein] | cytosol | 4.2.1.59 | bin_43_metaspades__1_497 | -
Enoyl-[acyl-carrier-protein] reductase (NADH) (n-C6:0) | H+ + Nicotinamide adenine dinucleotide - reduced + Trans-Hex-2-enoyl-[acyl-carrier protein] → Hexanoyl-ACP (n-C6:0ACP) + Nicotinamide adenine dinucleotide | cytosol | 2.3.1.- | bin_43_metaspades__1_919 | -
3-oxoacyl-[acyl-carrier-protein] synthase (n-C8:0) | H+ + Hexanoyl-ACP (n-C6:0ACP) + Malonyl-[acyl-carrier protein] → 3-Oxooctanoyl-[acyl-carrier protein] + Acyl carrier protein + CO2 | cytosol | 2.3.1.86 | bin_43_metaspades__1_757 or bin_43_metaspades__1_761 | -
3-oxoacyl-[acyl-carrier-protein] reductase (n-C8:0) | 3-Oxooctanoyl-[acyl-carrier protein] + H+ + Nicotinamide adenine dinucleotide phosphate - reduced ⇌ (R)-3-Hydroxyoctanoyl-[acyl-carrier protein] + Nicotinamide adenine dinucleotide phosphate | cytosol | 2.3.1.86 | bin_43_metaspades__1_759 or bin_43_metaspades__2_347 | -
3-hydroxyacyl-[acyl-carrier-protein] dehydratase (n-C8:0) | (R)-3-Hydroxyoctanoyl-[acyl-carrier protein] → H2O + Trans-Oct-2-enoyl-[acyl-carrier protein] | cytosol | 4.2.1.59 | bin_43_metaspades__1_497 | -
Enoyl-[acyl-carrier-protein] reductase (NADH) (n-C8:0) | H+ + Nicotinamide adenine dinucleotide - reduced + Trans-Oct-2-enoyl-[acyl-carrier protein] → Nicotinamide adenine dinucleotide + Octanoyl-ACP (n-C8:0ACP) | cytosol | 2.3.1.- | bin_43_metaspades__1_919 | -
3-oxoacyl-[acyl-carrier-protein] synthase (n-C10:0) | H+ + Malonyl-[acyl-carrier protein] + Octanoyl-ACP (n-C8:0ACP) → 3-Oxodecanoyl-[acyl-carrier protein] + Acyl carrier protein + CO2 | cytosol | 2.3.1.86 | bin_43_metaspades__1_757 or bin_43_metaspades__1_761 | -
3-oxoacyl-[acyl-carrier-protein] reductase (n-C10:0) | 3-Oxodecanoyl-[acyl-carrier protein] + H+ + Nicotinamide adenine dinucleotide phosphate - reduced ⇌ (R)-3-Hydroxydecanoyl-[acyl-carrier protein] + Nicotinamide adenine dinucleotide phosphate | cytosol | 2.3.1.86 | bin_43_metaspades__1_759 or bin_43_metaspades__2_347 | -
3-hydroxyacyl-[acyl-carrier-protein] dehydratase (n-C10:0) | (R)-3-Hydroxydecanoyl-[acyl-carrier protein] → H2O + Trans-Dec-2-enoyl-[acyl-carrier protein] | cytosol | 4.2.1.59 | bin_43_metaspades__1_497 | -
Enoyl-[acyl-carrier-protein] reductase (NADH) (n-C10:0) | H+ + Nicotinamide adenine dinucleotide - reduced + Trans-Dec-2-enoyl-[acyl-carrier protein] → Decanoyl-ACP (n-C10:0ACP) + Nicotinamide adenine dinucleotide | cytosol | 2.3.1.- | bin_43_metaspades__1_919 | -
3-oxoacyl-[acyl-carrier-protein] synthase (n-C12:0) | Decanoyl-ACP (n-C10:0ACP) + H+ + Malonyl-[acyl-carrier protein] → 3-Oxododecanoyl-[acyl-carrier protein] + Acyl carrier protein + CO2 | cytosol | 2.3.1.86 | bin_43_metaspades__1_757 or bin_43_metaspades__1_761 | -
3-oxoacyl-[acyl-carrier-protein] reductase (n-C12:0) | 3-Oxododecanoyl-[acyl-carrier protein] + H+ + Nicotinamide adenine dinucleotide phosphate - reduced ⇌ (R)-3-Hydroxydodecanoyl-[acyl-carrier protein] + Nicotinamide adenine dinucleotide phosphate | cytosol | 2.3.1.86 | bin_43_metaspades__1_759 or bin_43_metaspades__2_347 | -
3-hydroxyacyl-[acyl-carrier-protein] dehydratase (n-C12:0) | (R)-3-Hydroxydodecanoyl-[acyl-carrier protein] → H2O + Trans-Dodec-2-enoyl-[acyl-carrier protein] | cytosol | 4.2.1.59 | bin_43_metaspades__1_497 | -
Enoyl-[acyl-carrier-protein] reductase (NADH) (n-C12:0) | H+ + Nicotinamide adenine dinucleotide - reduced + Trans-Dodec-2-enoyl-[acyl-carrier protein] → Dodecanoyl-ACP (n-C12:0ACP) + Nicotinamide adenine dinucleotide | cytosol | 2.3.1.- | bin_43_metaspades__1_919 | -
3-oxoacyl-[acyl-carrier-protein] synthase (n-C14:0) | Dodecanoyl-ACP (n-C12:0ACP) + H+ + Malonyl-[acyl-carrier protein] → 3-Oxotetradecanoyl-[acyl-carrier protein] + Acyl carrier protein + CO2 | cytosol | 2.3.1.86 | bin_43_metaspades__1_757 or bin_43_metaspades__1_761 | -
3-oxoacyl-[acyl-carrier-protein] reductase (n-C14:0) | 3-Oxotetradecanoyl-[acyl-carrier protein] + H+ + Nicotinamide adenine dinucleotide phosphate - reduced ⇌ (R)-3-Hydroxytetradecanoyl-[acyl-carrier protein] + Nicotinamide adenine dinucleotide phosphate | cytosol | 2.3.1.86 | bin_43_metaspades__1_759 or bin_43_metaspades__2_347 | -
3-hydroxyacyl-[acyl-carrier-protein] dehydratase (n-C14:0) | (R)-3-Hydroxytetradecanoyl-[acyl-carrier protein] → H2O + Trans-Tetradec-2-enoyl-[acyl-carrier protein] | cytosol | 4.2.1.59 | bin_43_metaspades__1_497 | -
Enoyl-[acyl-carrier-protein] reductase (NADH) (n-C14:0) | H+ + Nicotinamide adenine dinucleotide - reduced + Trans-Tetradec-2-enoyl-[acyl-carrier protein] → Myristoyl-ACP (n-C14:0ACP) + Nicotinamide adenine dinucleotide | cytosol | 2.3.1.- | bin_43_metaspades__1_919 | -
3-oxoacyl-[acyl-carrier-protein] synthase (n-C16:0) | H+ + Malonyl-[acyl-carrier protein] + Myristoyl-ACP (n-C14:0ACP) → 3-Oxohexadecanoyl-[acyl-carrier protein] + Acyl carrier protein + CO2 | cytosol | 2.3.1.86 | bin_43_metaspades__1_757 or bin_43_metaspades__1_761 | -
3-oxoacyl-[acyl-carrier-protein] reductase (n-C16:0) | 3-Oxohexadecanoyl-[acyl-carrier protein] + H+ + Nicotinamide adenine dinucleotide phosphate - reduced ⇌ R-3-hydroxypalmitoyl-[acyl-carrier protein] + Nicotinamide adenine dinucleotide phosphate | cytosol | 2.3.1.86 | bin_43_metaspades__1_759 or bin_43_metaspades__2_347 | -
3-hydroxyacyl-[acyl-carrier-protein] dehydratase (n-C16:0) | R-3-hydroxypalmitoyl-[acyl-carrier protein] → H2O + Trans-Hexadec-2-enoyl-[acyl-carrier protein] | cytosol | 4.2.1.59 | bin_43_metaspades__1_497 | -
Enoyl-[acyl-carrier-protein] reductase (NADH) (n-C16:0) | H+ + Nicotinamide adenine dinucleotide - reduced + Trans-Hexadec-2-enoyl-[acyl-carrier protein] → Nicotinamide adenine dinucleotide + Palmitoyl-ACP (n-C16:0ACP) | cytosol | 1.3.1.9 | bin_43_metaspades__1_919 | -
3-oxoacyl-[acyl-carrier-protein] synthase (n-C18:0) | H+ + Malonyl-[acyl-carrier protein] + Palmitoyl-ACP (n-C16:0ACP) → 3-Oxooctadecanoyl-[acyl-carrier protein] + Acyl carrier protein + CO2 | cytosol | 2.3.1.41 | bin_43_metaspades__1_757 or bin_43_metaspades__1_761 | -
3-oxoacyl-[acyl-carrier-protein] reductase (n-C18:0) | 3-Oxooctadecanoyl-[acyl-carrier protein] + H+ + Nicotinamide adenine dinucleotide phosphate - reduced ⇌ (R)-3-Hydroxyoctadecanoyl-[acyl-carrier protein] + Nicotinamide adenine dinucleotide phosphate | cytosol | 1.1.1.100 | bin_43_metaspades__1_759 or bin_43_metaspades__2_347 | -
3-hydroxyacyl-[acyl-carrier-protein] dehydratase (n-C18:0) | (R)-3-Hydroxyoctadecanoyl-[acyl-carrier protein] → H2O + Trans-octadec-2-enoyl-[acyl-carrier protein] | cytosol | 4.2.1.61 | bin_43_metaspades__1_497 | -
Enoyl-[acyl-carrier-protein] reductase (NADH) (n-C18:0) | H+ + Nicotinamide adenine dinucleotide - reduced + Trans-octadec-2-enoyl-[acyl-carrier protein] → Nicotinamide adenine dinucleotide + Octadecanoyl-ACP (n-C18:0ACP) | cytosol | 1.3.1.9 | bin_43_metaspades__1_919 | -
Enoyl-[acyl-carrier-protein] reductase (NADPH) (n-C18:0) | H+ + Nicotinamide adenine dinucleotide phosphate - reduced + Trans-octadec-2-enoyl-[acyl-carrier protein] → Nicotinamide adenine dinucleotide phosphate + Octadecanoyl-ACP (n-C18:0ACP) | cytosol | 1.3.1.10 | bin_43_metaspades__1_919 | -
Acyl-[acyl-carrier-protein] synthetase (n-C14:0) | Acyl carrier protein + ATP + Tetradecanoate (n-C14:0) → AMP + Myristoyl-ACP (n-C14:0ACP) + Diphosphate | cytosol | 6.2.1.20 | bin_43_metaspades__1_758 or bin_43_metaspades__2_192 | -
Acyl-[acyl-carrier-protein] synthetase  (n-C14:1) | Acyl carrier protein + ATP + Tetradecenoate (n-C14:1) → AMP + Diphosphate + Cis-tetradec-7-enoyl-[acyl-carrier protein] (n-C14:1) | cytosol | 6.2.1.20 | bin_43_metaspades__1_758 or bin_43_metaspades__2_192 | -
3-oxoacyl-[acyl-carrier-protein] synthase (n-C16:1) | H+ + Malonyl-[acyl-carrier protein] + Cis-tetradec-7-enoyl-[acyl-carrier protein] (n-C14:1) → 3-oxo-cis-palm-9-eoyl-[acyl-carrier protein] + Acyl carrier protein + CO2 | cytosol | 2.3.1.41 | bin_43_metaspades__1_757 or bin_43_metaspades__1_761 | -
3-oxoacyl-[acyl-carrier-protein] reductase (n-C16:1) | 3-oxo-cis-palm-9-eoyl-[acyl-carrier protein] + H+ + Nicotinamide adenine dinucleotide phosphate - reduced → (R)-3-hydroxy-cis-palm-9-eoyl-[acyl-carrier protein] + Nicotinamide adenine dinucleotide phosphate | cytosol | 1.1.1.100 | bin_43_metaspades__1_759 or bin_43_metaspades__2_347 | -
3-hydroxyacyl-[acyl-carrier-protein] dehydratase (n-C16:1) | (R)-3-hydroxy-cis-palm-9-eoyl-[acyl-carrier protein] → H2O + Trans-3-cis-9-palmitoleoyl-[acyl-carrier protein] | cytosol | 4.2.1.61 | bin_43_metaspades__1_497 | -
Enoyl-[acyl-carrier-protein] reductase (NADH) (n-C16:1) | H+ + Nicotinamide adenine dinucleotide - reduced + Trans-3-cis-9-palmitoleoyl-[acyl-carrier protein] → Cis-hexadec-9-enoyl-[acyl-carrier protein] (n-C16:1) + Nicotinamide adenine dinucleotide | cytosol | 1.3.1.9 | bin_43_metaspades__1_919 | -
3-oxoacyl-[acyl-carrier-protein] synthase (n-C18:1) | H+ + Cis-hexadec-9-enoyl-[acyl-carrier protein] (n-C16:1) + Malonyl-[acyl-carrier protein] → 3-oxo-cis-vacc-11-enoyl-[acyl-carrier protein] + Acyl carrier protein + CO2 | cytosol | 2.3.1.179 | bin_43_metaspades__1_757 or bin_43_metaspades__1_761 | -
3-oxoacyl-[acyl-carrier-protein] reductase (n-C18:1) | 3-oxo-cis-vacc-11-enoyl-[acyl-carrier protein] + H+ + Nicotinamide adenine dinucleotide phosphate - reduced → (R)-3-hydroxy-cis-vacc-11-enoyl-[acyl-carrier protein] + Nicotinamide adenine dinucleotide phosphate | cytosol | 1.1.1.100 | bin_43_metaspades__1_759 or bin_43_metaspades__2_347 | -
3-hydroxyacyl-[acyl-carrier-protein] dehydratase (n-C18:1) | (R)-3-hydroxy-cis-vacc-11-enoyl-[acyl-carrier protein] → H2O + Trans-3-cis-11-vacceoyl-[acyl-carrier protein] | cytosol | 4.2.1.61 | bin_43_metaspades__1_497 | -
Enoyl-[acyl-carrier-protein] reductase (NADH) (n-C18:1) | H+ + Nicotinamide adenine dinucleotide - reduced + Trans-3-cis-11-vacceoyl-[acyl-carrier protein] → Nicotinamide adenine dinucleotide + Cis-octadec-11-enoyl-[acyl-carrier protein] (n-C18:1) | cytosol | 1.3.1.9 | bin_43_metaspades__1_919 | -
Enoyl-[acyl-carrier-protein] reductase (NADPH) (n-C18:1) | H+ + Nicotinamide adenine dinucleotide phosphate - reduced + Trans-3-cis-11-vacceoyl-[acyl-carrier protein] → Nicotinamide adenine dinucleotide phosphate + Cis-octadec-11-enoyl-[acyl-carrier protein] (n-C18:1) | cytosol | 1.3.1.10 | bin_43_metaspades__1_919 | -
Acyl-[acyl-carrier-protein] synthetase  (n-C16:0) | Acyl carrier protein + ATP + Hexadecanoate (n-C16:0) → AMP + Palmitoyl-ACP (n-C16:0ACP) + Diphosphate | cytosol | 6.2.1.20 | bin_43_metaspades__1_758 or bin_43_metaspades__2_192 | -
Acyl-[acyl-carrier-protein] synthetase  (n-C16:1) | Acyl carrier protein + ATP + Hexadecenoate (n-C16:1) → AMP + Cis-hexadec-9-enoyl-[acyl-carrier protein] (n-C16:1) + Diphosphate | cytosol | - | bin_43_metaspades__1_758 or bin_43_metaspades__2_192 | -
Acyl-[acyl-carrier-protein] synthetase  (n-C18:1) | Acyl carrier protein + ATP + Octadecenoate (n-C18:1) → AMP + Cis-octadec-11-enoyl-[acyl-carrier protein] (n-C18:1) + Diphosphate | cytosol | - | bin_43_metaspades__1_758 or bin_43_metaspades__2_192 | -
Acyl-[acyl-carrier-protein] synthetase  (n-C18:0) | Acyl carrier protein + ATP + Octadecanoate (n-C18:0) → AMP + Octadecanoyl-ACP (n-C18:0ACP) + Diphosphate | cytosol | 6.2.1.20 | bin_43_metaspades__1_758 or bin_43_metaspades__2_192 | -
Acyl-[acyl-carrier-protein] synthetase  (n-C12:0) | Acyl carrier protein + ATP + Dodecanoate (n-C12:0) → AMP + Dodecanoyl-ACP (n-C12:0ACP) + Diphosphate | cytosol | 6.2.1. | bin_43_metaspades__1_758 or bin_43_metaspades__2_192 | -
Acyl-[acyl-carrier-protein] synthetase  (n-C10:0) | Acyl carrier protein + ATP + Decanoate (n-C10:0) → AMP + Decanoyl-ACP (n-C10:0ACP) + Diphosphate | cytosol | 6.2.1.20 | bin_43_metaspades__1_758 or bin_43_metaspades__2_192 | -
Acyl-[acyl-carrier-protein] synthetase  (n-C8:0) | Acyl carrier protein + ATP + Octanoate (n-C8:0) → AMP + Octanoyl-ACP (n-C8:0ACP) + Diphosphate | cytosol | 6.2.1. | bin_43_metaspades__1_758 or bin_43_metaspades__2_192 | -
Enoyl-[acyl-carrier-protein] reductase (NADPH) (n-C16:1) | H+ + Nicotinamide adenine dinucleotide phosphate - reduced + Trans-3-cis-9-palmitoleoyl-[acyl-carrier protein] → Cis-hexadec-9-enoyl-[acyl-carrier protein] (n-C16:1) + Nicotinamide adenine dinucleotide phosphate | cytosol | 1.3.1.10 | bin_43_metaspades__1_919 | -
Enoyl-[acyl-carrier-protein] reductase (NADPH) (n-C16:0) | H+ + Nicotinamide adenine dinucleotide phosphate - reduced + Trans-Hexadec-2-enoyl-[acyl-carrier protein] → Nicotinamide adenine dinucleotide phosphate + Palmitoyl-ACP (n-C16:0ACP) | cytosol | 1.3.1.10 | bin_43_metaspades__1_919 | -
Enoyl-[acyl-carrier-protein] reductase (NADPH) (n-C14:0) | H+ + Nicotinamide adenine dinucleotide phosphate - reduced + Trans-Tetradec-2-enoyl-[acyl-carrier protein] → Myristoyl-ACP (n-C14:0ACP) + Nicotinamide adenine dinucleotide phosphate | cytosol | 2.3.1.86 | bin_43_metaspades__1_919 | -
Enoyl-[acyl-carrier-protein] reductase (NADPH) (n-C12:0) | H+ + Nicotinamide adenine dinucleotide phosphate - reduced + Trans-Dodec-2-enoyl-[acyl-carrier protein] → Dodecanoyl-ACP (n-C12:0ACP) + Nicotinamide adenine dinucleotide phosphate | cytosol | 2.3.1.86 | bin_43_metaspades__1_919 | -
Enoyl-[acyl-carrier-protein] reductase (NADPH) (n-C10:0) | H+ + Nicotinamide adenine dinucleotide phosphate - reduced + Trans-Dec-2-enoyl-[acyl-carrier protein] → Decanoyl-ACP (n-C10:0ACP) + Nicotinamide adenine dinucleotide phosphate | cytosol | 2.3.1.86 | bin_43_metaspades__1_919 | -
Trans-2-decenoyl-ACP isomerase | Trans-Dec-2-enoyl-[acyl-carrier protein] ⇌ Cis-dec-3-enoyl-[acyl-carrier protein] (n-C10:1) | cytosol | - | - | -
3-oxoacyl-[acyl-carrier-protein] synthase (n-C12:1) | Cis-dec-3-enoyl-[acyl-carrier protein] (n-C10:1) + H+ + Malonyl-[acyl-carrier protein] → 3-oxo-cis-dodec-5-enoyl-[acyl-carrier protein] + Acyl carrier protein + CO2 | cytosol | 2.3.1.41 | bin_43_metaspades__1_757 or bin_43_metaspades__1_761 | -
3-oxoacyl-[acyl-carrier-protein] reductase (n-C12:1) | 3-oxo-cis-dodec-5-enoyl-[acyl-carrier protein] + H+ + Nicotinamide adenine dinucleotide phosphate - reduced → (R)-3-hydroxy-cis-dodec-5-enoyl-[acyl-carrier protein] + Nicotinamide adenine dinucleotide phosphate | cytosol | 1.1.1.100 | bin_43_metaspades__1_759 or bin_43_metaspades__2_347 | -
3-hydroxyacyl-[acyl-carrier-protein] dehydratase (n-C12:1) | (R)-3-hydroxy-cis-dodec-5-enoyl-[acyl-carrier protein] → H2O + Trans-3-cis-5-dodecenoyl-[acyl-carrier protein] | cytosol | 4.2.1.61 | bin_43_metaspades__1_497 | -
Enoyl-[acyl-carrier-protein] reductase (NADH) (n-C12:1) | H+ + Nicotinamide adenine dinucleotide - reduced + Trans-3-cis-5-dodecenoyl-[acyl-carrier protein] → Cis-dodec-5-enoyl-[acyl-carrier protein] (n-C12:1) + Nicotinamide adenine dinucleotide | cytosol | 1.3.1.9 | bin_43_metaspades__1_919 | -
3-oxoacyl-[acyl-carrier-protein] synthase (n-C14:1) | Cis-dodec-5-enoyl-[acyl-carrier protein] (n-C12:1) + H+ + Malonyl-[acyl-carrier protein] → 3-oxo-cis-myristol-7-eoyl-[acyl-carrier protein] + Acyl carrier protein + CO2 | cytosol | 2.3.1.41 | bin_43_metaspades__1_757 or bin_43_metaspades__1_761 | -
3-oxoacyl-[acyl-carrier-protein] reductase (n-C14:1) | 3-oxo-cis-myristol-7-eoyl-[acyl-carrier protein] + H+ + Nicotinamide adenine dinucleotide phosphate - reduced → (R)-3-hydroxy-cis-myristol-7-eoyl-[acyl-carrier protein] + Nicotinamide adenine dinucleotide phosphate | cytosol | 1.1.1.100 | bin_43_metaspades__1_759 or bin_43_metaspades__2_347 | -
3-hydroxyacyl-[acyl-carrier-protein] dehydratase (n-C14:1) | (R)-3-hydroxy-cis-myristol-7-eoyl-[acyl-carrier protein] → H2O + Trans-3-cis-7-myristoleoyl-[acyl-carrier protein] | cytosol | 4.2.1.61 | bin_43_metaspades__1_497 | -
Enoyl-[acyl-carrier-protein] reductase (NADH) (n-C14:1) | H+ + Nicotinamide adenine dinucleotide - reduced + Trans-3-cis-7-myristoleoyl-[acyl-carrier protein] → Nicotinamide adenine dinucleotide + Cis-tetradec-7-enoyl-[acyl-carrier protein] (n-C14:1) | cytosol | 1.3.1.9 | bin_43_metaspades__1_919 | -
Enoyl-[acyl-carrier-protein] reductase (NADPH) (n-C14:1) | H+ + Nicotinamide adenine dinucleotide phosphate - reduced + Trans-3-cis-7-myristoleoyl-[acyl-carrier protein] → Nicotinamide adenine dinucleotide phosphate + Cis-tetradec-7-enoyl-[acyl-carrier protein] (n-C14:1) | cytosol | 1.3.1.10 | bin_43_metaspades__1_919 | -
Enoyl-[acyl-carrier-protein] reductase (NADPH) (n-C12:1) | H+ + Nicotinamide adenine dinucleotide phosphate - reduced + Trans-3-cis-5-dodecenoyl-[acyl-carrier protein] → Cis-dodec-5-enoyl-[acyl-carrier protein] (n-C12:1) + Nicotinamide adenine dinucleotide phosphate | cytosol | 1.3.1.10 | bin_43_metaspades__1_919 | -
Enoyl-[acyl-carrier-protein] reductase (NADPH) (n-C8:0) | H+ + Nicotinamide adenine dinucleotide phosphate - reduced + Trans-Oct-2-enoyl-[acyl-carrier protein] → Nicotinamide adenine dinucleotide phosphate + Octanoyl-ACP (n-C8:0ACP) | cytosol | 2.3.1.86 | bin_43_metaspades__1_919 | -
Enoyl-[acyl-carrier-protein] reductase (NADPH) (n-C6:0) | H+ + Nicotinamide adenine dinucleotide phosphate - reduced + Trans-Hex-2-enoyl-[acyl-carrier protein] → Hexanoyl-ACP (n-C6:0ACP) + Nicotinamide adenine dinucleotide phosphate | cytosol | 2.3.1.86 | bin_43_metaspades__1_919 | -
Enoyl-[acyl-carrier-protein] reductase (NADPH) (n-C4:0) | But-2-enoyl-[acyl-carrier protein] + H+ + Nicotinamide adenine dinucleotide phosphate - reduced → Butyryl-ACP (n-C4:0ACP) + Nicotinamide adenine dinucleotide phosphate | cytosol | 2.3.1.86 | bin_43_metaspades__1_919 | -
D-alanine-D-alanine ligase (reversible) | 2 D-Alanine + ATP ⇌ ADP + D-Alanyl-D-alanine + H+ + Phosphate | cytosol | 6.3.2.4 | bin_43_metaspades__1_545 | -
UDP-N-acetylmuramoyl-L-alanyl-D-glutamyl-meso-2,6-diaminopimeloyl-D-alanyl-D-alanine synthetase | D-Alanyl-D-alanine + ATP + UDP-N-acetylmuramoyl-L-alanyl-D-gamma-glutamyl-meso-2,6-diaminopimelate → ADP + H+ + Phosphate + UDP-N-acetylmuramoyl-L-alanyl-D-glutamyl-meso-2,6-diaminopimeloyl-D-alanyl-D-alanine | cytosol | 6.3.2.10 | bin_43_metaspades__1_551 | -
Phospho-N-acetylmuramoyl-pentapeptide-transferase (meso-2,6-diaminopimelate) | Undecaprenyl phosphate + UDP-N-acetylmuramoyl-L-alanyl-D-glutamyl-meso-2,6-diaminopimeloyl-D-alanyl-D-alanine → Undecaprenyl-diphospho-N-acetylmuramoyl-L-alanyl-D-glutamyl-meso-2,6-diaminopimeloyl-D-alanyl-D-alanine + UMP | cytosol | 2.7.8.13 | bin_43_metaspades__1_550 | -
UDP-N-acetylglucosamine-N-acetylmuramyl-(pentapeptide)pyrophosphoryl-undecaprenol N-acetylglucosamine transferase | UDP-N-acetyl-D-glucosamine + Undecaprenyl-diphospho-N-acetylmuramoyl-L-alanyl-D-glutamyl-meso-2,6-diaminopimeloyl-D-alanyl-D-alanine → H+ + Undecaprenyl-diphospho-N-acetylmuramoyl-(N-acetylglucosamine)-L-ala-D-glu-meso-2,6-diaminopimeloyl-D-ala-D-ala + UDP | cytosol | 2.4.1.227 | bin_43_metaspades__1_547 | -
Fatty-acid-CoA ligase (decanoate transport via vectoral Co-A coupling) | ATP [cytosol] + Coenzyme A [cytosol] + Decanoate (n-C10:0) [periplasm] + H+ [periplasm] → AMP [cytosol] + Decanoyl-CoA (n-C10:0CoA) [cytosol] + H+ [cytosol] + Diphosphate [cytosol] | several | - | bin_43_metaspades__1_159 or bin_43_metaspades__2_378 or bin_43_metaspades__2_777 | -
Fatty-acid-CoA thioesterase (decanoate) | Decanoyl-CoA (n-C10:0CoA) + H2O → Coenzyme A + Decanoate (n-C10:0) + H+ | cytosol | 3.1.2.2 | - | -
Fatty-acid-CoA ligase (dodecanoate transport via vectoral Co-A coupling) | ATP [cytosol] + Coenzyme A [cytosol] + Dodecanoate (n-C12:0) [periplasm] + H+ [periplasm] → AMP [cytosol] + Dodecanoyl-CoA (n-C12:0CoA) [cytosol] + H+ [cytosol] + Diphosphate [cytosol] | several | - | bin_43_metaspades__1_159 or bin_43_metaspades__2_378 or bin_43_metaspades__2_777 | -
Fatty-acid-CoA ligase (tetradecanoate transport via vectoral Co-A coupling) | ATP [cytosol] + Coenzyme A [cytosol] + H+ [periplasm] + Tetradecanoate (n-C14:0) [periplasm] → AMP [cytosol] + H+ [cytosol] + Diphosphate [cytosol] + Tetradecanoyl-CoA (n-C14:0CoA) [cytosol] | several | - | bin_43_metaspades__1_159 or bin_43_metaspades__2_378 or bin_43_metaspades__2_777 | -
Fatty-acid-CoA thioesterase (tetradecanoate) | H2O + Tetradecanoyl-CoA (n-C14:0CoA) → Coenzyme A + H+ + Tetradecanoate (n-C14:0) | cytosol | 3.1.2.2 | bin_43_metaspades__1_59 | -
Fatty-acid-CoA ligase (tetradecenoate transport via vectoral Co-A coupling) | ATP [cytosol] + Coenzyme A [cytosol] + H+ [periplasm] + Tetradecenoate (n-C14:1) [periplasm] → AMP [cytosol] + H+ [cytosol] + Diphosphate [cytosol] + Tetradecenoyl-CoA (n-C14:1CoA) [cytosol] | several | - | bin_43_metaspades__1_159 or bin_43_metaspades__2_378 or bin_43_metaspades__2_777 | -
Fatty-acid-CoA ligase (hexadecanoate transport via vectoral Co-A coupling) | ATP [cytosol] + Coenzyme A [cytosol] + H+ [periplasm] + Hexadecanoate (n-C16:0) [periplasm] → AMP [cytosol] + H+ [cytosol] + Palmitoyl-CoA (n-C16:0CoA) [cytosol] + Diphosphate [cytosol] | several | - | bin_43_metaspades__1_159 or bin_43_metaspades__2_378 or bin_43_metaspades__2_777 | -
Fatty-acid-CoA thioesterase (hexadecanoate) | H2O + Palmitoyl-CoA (n-C16:0CoA) → Coenzyme A + H+ + Hexadecanoate (n-C16:0) | cytosol | 3.1.2.22 | bin_43_metaspades__1_59 | -
Fatty-acid-CoA ligase (hexadecenoate transport via vectoral Co-A coupling) | ATP [cytosol] + Coenzyme A [cytosol] + H+ [periplasm] + Hexadecenoate (n-C16:1) [periplasm] → AMP [cytosol] + H+ [cytosol] + Hexadecenoyl-CoA (n-C16:1CoA) [cytosol] + Diphosphate [cytosol] | several | - | bin_43_metaspades__1_159 or bin_43_metaspades__2_378 or bin_43_metaspades__2_777 | -
Fatty-acid-CoA thioesterase (hexadecenoate) | H2O + Hexadecenoyl-CoA (n-C16:1CoA) → Coenzyme A + H+ + Hexadecenoate (n-C16:1) | cytosol | - | bin_43_metaspades__1_59 | -
Fatty-acid-CoA ligase (octadecanoate transport via vectoral Co-A coupling) | ATP [cytosol] + Coenzyme A [cytosol] + H+ [periplasm] + Octadecanoate (n-C18:0) [periplasm] → AMP [cytosol] + H+ [cytosol] + Diphosphate [cytosol] + Stearoyl-CoA (n-C18:0CoA) [cytosol] | several | - | bin_43_metaspades__1_159 or bin_43_metaspades__2_378 or bin_43_metaspades__2_777 | -
Fatty-acid-CoA ligase (octadecenoate transport via vectoral Co-A coupling) | ATP [cytosol] + Coenzyme A [cytosol] + H+ [periplasm] + Octadecenoate (n-C18:1) [periplasm] → AMP [cytosol] + H+ [cytosol] + Octadecenoyl-CoA (n-C18:1CoA) [cytosol] + Diphosphate [cytosol] | several | - | bin_43_metaspades__1_159 or bin_43_metaspades__2_378 or bin_43_metaspades__2_777 | -
Fatty-acid-CoA ligase (hexanoate transport via vectoral Co-A coupling) | ATP [cytosol] + Coenzyme A [cytosol] + H+ [periplasm] + Hexanoate (n-C6:0) [periplasm] → AMP [cytosol] + H+ [cytosol] + Hexanoyl-CoA (n-C6:0CoA) [cytosol] + Diphosphate [cytosol] | several | - | bin_43_metaspades__1_159 or bin_43_metaspades__2_378 or bin_43_metaspades__2_777 | -
Fatty-acid-CoA ligase (octanoate transport via vectoral Co-A coupling) | ATP [cytosol] + Coenzyme A [cytosol] + H+ [periplasm] + Octanoate (n-C8:0) [periplasm] → AMP [cytosol] + H+ [cytosol] + Octanoyl-CoA (n-C8:0CoA) [cytosol] + Diphosphate [cytosol] | several | - | bin_43_metaspades__1_159 or bin_43_metaspades__2_378 or bin_43_metaspades__2_777 | -
Fatty-acid-CoA thioesterase (octanoate) | H2O + Octanoyl-CoA (n-C8:0CoA) → Coenzyme A + H+ + Octanoate (n-C8:0) | cytosol | - | - | -
Glucosamine-1-phosphate N-acetyltransferase | Acetyl-CoA + D-Glucosamine 1-phosphate → N-Acetyl-D-glucosamine 1-phosphate + Coenzyme A + H+ | cytosol | 2.3.1.157 | bin_43_metaspades__2_641 | -
UDP-N-acetylglucosamine diphosphorylase | N-Acetyl-D-glucosamine 1-phosphate + H+ + UTP → Diphosphate + UDP-N-acetyl-D-glucosamine | cytosol | 2.7.7.23 | bin_43_metaspades__2_641 | -
UDP-N-acetylglucosamine 1-carboxyvinyltransferase | Phosphoenolpyruvate + UDP-N-acetyl-D-glucosamine → Phosphate + UDP-N-acetyl-3-O-(1-carboxyvinyl)-D-glucosamine | cytosol | 2.5.1.7 | bin_43_metaspades__2_717 | -
UDP-N-acetylenolpyruvoylglucosamine reductase | H+ + Nicotinamide adenine dinucleotide phosphate - reduced + UDP-N-acetyl-3-O-(1-carboxyvinyl)-D-glucosamine → Nicotinamide adenine dinucleotide phosphate + UDP-N-acetylmuramate | cytosol | 1.3.1.98 | bin_43_metaspades__2_564 | -
UDP-N-acetylmuramoyl-L-alanine synthetase | L-Alanine + ATP + UDP-N-acetylmuramate → ADP + H+ + Phosphate + UDP-N-acetylmuramoyl-L-alanine | cytosol | 6.3.2.8 | bin_43_metaspades__1_546 | -
UDP-N-acetylmuramoyl-L-alanyl-D-glutamate synthetase | ATP + D-Glutamate + UDP-N-acetylmuramoyl-L-alanine → ADP + H+ + Phosphate + UDP-N-acetylmuramoyl-L-alanyl-D-glutamate | cytosol | 6.3.2.9 | bin_43_metaspades__1_549 | -
UDP-N-acetylmuramoyl-L-alanyl-D-glutamyl-meso-2,6-diaminopimelate synthetase | Meso-2,6-Diaminoheptanedioate + ATP + UDP-N-acetylmuramoyl-L-alanyl-D-glutamate → ADP + H+ + Phosphate + UDP-N-acetylmuramoyl-L-alanyl-D-gamma-glutamyl-meso-2,6-diaminopimelate | cytosol | 6.3.2.13 | bin_43_metaspades__1_552 | -
Glucose-1-phosphate thymidylyltransferase | DTTP + D-Glucose 1-phosphate + H+ → DTDPglucose + Diphosphate | cytosol | 2.7.7.24 | bin_43_metaspades__1_357 or bin_43_metaspades__2_694 | -
DTDPglucose 4,6-dehydratase | DTDPglucose → DTDP-4-dehydro-6-deoxy-D-glucose + H2O | cytosol | 4.2.1.46 | bin_43_metaspades__2_692 | -
DTDP-4-dehydrorhamnose 3,5-epimerase | DTDP-4-dehydro-6-deoxy-D-glucose → DTDP-4-dehydro-6-deoxy-L-mannose | cytosol | 5.1.3.13 | bin_43_metaspades__1_355 or bin_43_metaspades__2_695 | -
DTDP-4-dehydrorhamnose reductase | DTDP-4-dehydro-6-deoxy-L-mannose + H+ + Nicotinamide adenine dinucleotide phosphate - reduced → DTDP-L-rhamnose + Nicotinamide adenine dinucleotide phosphate | cytosol | 1.1.1.133 | bin_43_metaspades__2_693 | -
UTP-glucose-1-phosphate uridylyltransferase (irreversible) | D-Glucose 1-phosphate + H+ + UTP → Diphosphate + UDPglucose | cytosol | 2.7.7.9 | bin_43_metaspades__1_224 | -
UDPglucose 6-dehydrogenase | H2O + 2 Nicotinamide adenine dinucleotide + UDPglucose → 3 H+ + 2 Nicotinamide adenine dinucleotide - reduced + UDP-D-glucuronate | cytosol | 1.1.1.22 | bin_43_metaspades__1_228 | -
Glutamine-fructose-6-phosphate transaminase | D-Fructose 6-phosphate + L-Glutamine → D-Glucosamine 6-phosphate + L-Glutamate | cytosol | 2.6.1.16 | bin_43_metaspades__2_642 | -
Phosphoglucosamine mutase | D-Glucosamine 1-phosphate ⇌ D-Glucosamine 6-phosphate | cytosol | 5.4.2.10 | bin_43_metaspades__1_943 | -
Glutamate racemase | D-Glutamate ⇌ L-Glutamate | cytosol | 5.1.1.3 | bin_43_metaspades__1_951 | -
Myo-inositol 1-phosphatase | H2O + 1D-myo-Inositol 1-phosphate → Myo-Inositol + Phosphate | cytosol | 3.1.3.25 | bin_43_metaspades__1_206 | -
Undecaprenyl-diphosphatase | H2O + Undecaprenyl diphosphate → H+ + Phosphate + Undecaprenyl phosphate | cytosol | - | bin_43_metaspades__1_681 | -
GDP-mannose phyrophosphatase | GDP-D-mannose + H2O → GMP + 2 H+ + D-Mannose 1-phosphate | cytosol | 3.6.1.21 | - | -
Mannose-1-phosphate guanylyltransferase (GDP) | GDP + H+ + D-Mannose 1-phosphate → GDP-D-mannose + Phosphate | cytosol | 2.7.7.22 | bin_43_metaspades__1_149 or bin_43_metaspades__1_279 | -

Genes: bin_43_metaspades__1_497, bin_43_metaspades__1_759, bin_43_metaspades__2_347, bin_43_metaspades__1_757, bin_43_metaspades__1_761, bin_43_metaspades__1_758, bin_43_metaspades__2_192, bin_43_metaspades__1_545, bin_43_metaspades__1_919, bin_43_metaspades__1_59, bin_43_metaspades__1_159, bin_43_metaspades__2_378, bin_43_metaspades__2_777, bin_43_metaspades__2_641, bin_43_metaspades__1_357, bin_43_metaspades__2_694, bin_43_metaspades__1_224, bin_43_metaspades__2_642, bin_43_metaspades__1_951, bin_43_metaspades__1_149, bin_43_metaspades__1_279, bin_43_metaspades__1_206, bin_43_metaspades__1_550, bin_43_metaspades__1_943, bin_43_metaspades__1_355, bin_43_metaspades__2_695, bin_43_metaspades__2_693, bin_43_metaspades__2_692, bin_43_metaspades__1_552, bin_43_metaspades__2_717, bin_43_metaspades__1_547, bin_43_metaspades__1_549, bin_43_metaspades__1_546, bin_43_metaspades__2_564, bin_43_metaspades__1_681, bin_43_metaspades__1_228, bin_43_metaspades__1_551

Subsystem: Cell Envelope Biosynthesis